One subsystem of Model Exported from COBRA Toolbox (emilpaulitz/PCM), a genome-scale metabolic model of an organism or community that the file does not name: 4 reactions and 4 genes.

- H2O, water + Cys-Gly + 0.143914 prot_Q8RX72 => Glycine + Cysteine in the chloroplast. L-cysteinylglycine dipeptidase (EC 3.4.11.1, 3.4.11.2, 3.4.11.23, 3.4.13.-), encoded by At4g30910. Imported from aragem model, gpr from Uniprot
- Adenosine 5-triphosphate + Glycine + gamma-L-Glutamyl-L-cysteine + 1.06773 prot_P46416 => Adenosine 5-diphosphate + Orthophosphate + Glutathione + 2 H+, proton in the chloroplast. gamma-L-glutamyl-L-cysteine:glycine ligase (ADP-forming) (EC 6.3.2.3), encoded by At5g27380. Imported from aragem model, gpr from Uniprot
- Adenosine 5-triphosphate + Glutamate + Cysteine + 2.05016 prot_G01086 => Adenosine 5-diphosphate + Orthophosphate + gamma-L-Glutamyl-L-cysteine in the chloroplast. L-glutamate:L-cysteine gamma-ligase (ADP-forming) (EC 6.3.2.2), encoded by ATSus_1_4G30250.
- H2O, water + Cys-Gly + 0.143954 prot_Q944P7 => Glycine + Cysteine in the chloroplast. L-cysteinylglycine dipeptidase (EC 3.4.11.1, 3.4.11.2, 3.4.11.23, 3.4.13.-), encoded by At4g30920. Imported from aragem model, gpr from Uniprot

Subsystem: MetaCyc:gamma-glutamyl cycle (plant pathway)